One subsystem of EMBL GEMs Allobaculum stercoricanis DSM 13633, a genome-scale metabolic model of Allobaculum stercoricanis DSM 13633: 4 reactions and 3 genes.
The model file names no subsystems; reactions are grouped by the subsystem or pathway that their identifiers have in BiGG, VMH, KEGG or MetaCyc, so a group may be only a fragment of its pathway.

reaction | equation | compartment | EC | gene rule | PMID
Malic enzyme (NAD) | L-Malate + NAD+ => CO2 + NADH + Pyruvate | cytosol | 1.1.1.39 | ALLST_RS0102375 | -
Malic enzyme (NADP) | L-Malate + NADP+ => CO2 + NADPH + Pyruvate | cytosol | 1.1.1.40 | ALLST_RS0102375 | -
Inorganic diphosphatase | H2O + Diphosphate => H+ + 2 Phosphate | cytosol | 3.6.1.1 | ALLST_RS0102365 or ALLST_RS0106565 | -
Inorganic triphosphatase | H2O + Inorganic triphosphate => H+ + Phosphate + Diphosphate | cytosol | 3.6.1.25 | ALLST_RS0106565 | -

Subsystem: Anaplerotic Reactions